One subsystem of GCF_020709245.1 (pascalaldo/bigg_models_data), a genome-scale metabolic model of an organism or community that the file does not name: 125 reactions and 171 genes (part 2 of 2).
The model file names no subsystems; reactions are grouped by the subsystem or pathway that their identifiers have in BiGG, VMH, KEGG or MetaCyc, so a group may be only a fragment of its pathway.

- ATP [cytosol] + H2O [cytosol] + L-Leucine [extracellular space] → ADP [cytosol] + H+ [cytosol] + L-Leucine [cytosol] + Phosphate [cytosol]. L-leucine transport via ABC system, encoded by CLOINNGCF_020709245_09290 or CLOINNGCF_020709245_14205 or CLOINNGCF_020709245_14210 or (CLOINNGCF_020709245_05440 and CLOINNGCF_020709245_05445 and CLOINNGCF_020709245_05450 and CLOINNGCF_020709245_05455 and CLOINNGCF_020709245_05460). Rhea 29807, 29808; MetaNetX MNXR101054.
- H+ [extracellular space] + L-Leucine [extracellular space] → H+ [cytosol] + L-Leucine [cytosol]. L leucine reversible transport via proton symport, encoded by CLOINNGCF_020709245_03990 or CLOINNGCF_020709245_19950 or (CLOINNGCF_020709245_03985 and CLOINNGCF_020709245_03990). MetaNetX MNXR101055.
- ATP [cytosol] + H2O [cytosol] + Lysine-glutamine-glycine tripeptide [extracellular space] → ADP [cytosol] + H+ [cytosol] + Lysine-glutamine-glycine tripeptide [cytosol] + Phosphate [cytosol]. Tripeptide transport, no gene assigned.
- ATP [cytosol] + H2O [cytosol] + Maltoheptaose [extracellular space] → ADP [cytosol] + H+ [cytosol] + Maltoheptaose [cytosol] + Phosphate [cytosol]. MALTHPabc, encoded by CLOINNGCF_020709245_04000. MetaNetX MNXR101352.
- ATP [cytosol] + H2O [cytosol] + Maltohexaose [extracellular space] → ADP [cytosol] + H+ [cytosol] + Maltohexaose [cytosol] + Phosphate [cytosol]. Maltohexaose transport via ABC system, encoded by CLOINNGCF_020709245_03870. MetaNetX MNXR101353.
- ATP [cytosol] + H2O [cytosol] + Maltotriose [extracellular space] → ADP [cytosol] + H+ [cytosol] + Maltotriose [cytosol] + Phosphate [cytosol]. Maltotriose transport via ABC system (EC 3.6.3), encoded by CLOINNGCF_020709245_03870. MetaNetX MNXR101358.
- ATP [cytosol] + H2O [cytosol] + Maltose [extracellular space] → ADP [cytosol] + H+ [cytosol] + Maltose [cytosol] + Phosphate [cytosol]. Maltose transport via ABC system (EC 3.6.3.19), encoded by CLOINNGCF_020709245_03870 or CLOINNGCF_020709245_03885 or CLOINNGCF_020709245_04000 or (CLOINNGCF_020709245_03600 and CLOINNGCF_020709245_03605 and CLOINNGCF_020709245_06045). Rhea 22132, 22133; MetaNetX MNXR101362.
- Maltose [extracellular space] + Phosphoenolpyruvate [cytosol] → Maltose 6'-phosphate [cytosol] + Pyruvate [cytosol]. Maltose transport via PEP:Pyr PTS, encoded by (CLOINNGCF_020709245_08315 and CLOINNGCF_020709245_09990) or (CLOINNGCF_020709245_00900 and CLOINNGCF_020709245_04645 and CLOINNGCF_020709245_15545) or (CLOINNGCF_020709245_04645 and CLOINNGCF_020709245_15545 and CLOINNGCF_020709245_20480 and CLOINNGCF_020709245_21080). MetaNetX MNXR101363.
- 2 H+ [extracellular space] + L-Lactate [cytosol] + L-Malate [extracellular space] + Sodium [cytosol] → 2 H+ [cytosol] + L-Lactate [extracellular space] + L-Malate [cytosol] + Sodium [extracellular space]. Malate HNa lactate antiporter, encoded by CLOINNGCF_020709245_20350. MetaNetX MNXR101369.
- L-Malate [extracellular space] + Sodium [extracellular space] → L-Malate [periplasm] + Sodium [periplasm]. Na+/malate symporter, no gene assigned. MetaNetX MNXR101368.
- D-Mannose [extracellular space] + Phosphoenolpyruvate [cytosol] → D-Mannose 6-phosphate [cytosol] + Pyruvate [cytosol]. D-mannose transport via PEP:Pyr PTS, encoded by (CLOINNGCF_020709245_00750 and CLOINNGCF_020709245_14280) or (CLOINNGCF_020709245_05555 and CLOINNGCF_020709245_06140) or (CLOINNGCF_020709245_05585 and CLOINNGCF_020709245_06135) or (CLOINNGCF_020709245_04645 and CLOINNGCF_020709245_15545 and CLOINNGCF_020709245_16305) or (CLOINNGCF_020709245_04645 and CLOINNGCF_020709245_15545 and CLOINNGCF_020709245_21060) or (CLOINNGCF_020709245_04645 and CLOINNGCF_020709245_15545 and CLOINNGCF_020709245_21065) or (CLOINNGCF_020709245_04645 and CLOINNGCF_020709245_15545 and CLOINNGCF_020709245_21070) or (CLOINNGCF_020709245_07250 and CLOINNGCF_020709245_16230 and CLOINNGCF_020709245_16235) or (CLOINNGCF_020709245_04645 and CLOINNGCF_020709245_06135 and CLOINNGCF_020709245_15545 and CLOINNGCF_020709245_20480) or (CLOINNGCF_020709245_08690 and CLOINNGCF_020709245_09905 and CLOINNGCF_020709245_10365 and CLOINNGCF_020709245_16640) or (CLOINNGCF_020709245_13220 and CLOINNGCF_020709245_16540 and CLOINNGCF_020709245_17270 and CLOINNGCF_020709245_20435) or (CLOINNGCF_020709245_21160 and CLOINNGCF_020709245_21170 and CLOINNGCF_020709245_21175 and CLOINNGCF_020709245_21180). MetaNetX MNXR101401.
- ATP [cytosol] + H2O [cytosol] + L-Methionine Sulfoxide [extracellular space] → ADP [cytosol] + H+ [cytosol] + L-Methionine Sulfoxide [cytosol] + Phosphate [cytosol]. L-Methionine S-oxide transport via ABC system, encoded by CLOINNGCF_020709245_07145.
- ATP [cytosol] + H2O [cytosol] + L-methionine-R-sulfoxide [extracellular space] → ADP [cytosol] + H+ [cytosol] + L-methionine-R-sulfoxide [cytosol] + Phosphate [cytosol]. L-Methionine R-oxide transport via ABC system, encoded by CLOINNGCF_020709245_07145.
- ATP [cytosol] + H2O [cytosol] + L Methionine S oxide [extracellular space] → ADP [cytosol] + H+ [cytosol] + L Methionine S oxide [cytosol] + Phosphate [cytosol]. L methionine S oxide transport via ABC system, encoded by CLOINNGCF_020709245_07155 or CLOINNGCF_020709245_09290. MetaNetX MNXR101482.
- ATP [cytosol] + H2O [cytosol] + L-Methionine [extracellular space] → ADP [cytosol] + H+ [cytosol] + L-Methionine [cytosol] + Phosphate [cytosol]. L-methionine transport via ABC system, encoded by CLOINNGCF_020709245_04705 or CLOINNGCF_020709245_07155 or CLOINNGCF_020709245_09290 or CLOINNGCF_020709245_14205 or CLOINNGCF_020709245_14210 or (CLOINNGCF_020709245_04705 and CLOINNGCF_020709245_07145) or (CLOINNGCF_020709245_07150 and CLOINNGCF_020709245_07155). Rhea 29779, 29780; MetaNetX MNXR101489.
- Magnesium [cytosol] ⇌ Magnesium [extracellular space]. Magnesium transport in/out via permease (no H+), encoded by CLOINNGCF_020709245_02270 or CLOINNGCF_020709245_07550 or CLOINNGCF_020709245_09520 or CLOINNGCF_020709245_09625 or CLOINNGCF_020709245_12295. Rhea 29827, 29828; MetaNetX MNXR101507.
- D-Mannitol [extracellular space] + Phosphoenolpyruvate [cytosol] → D-Mannitol 1-phosphate [cytosol] + Pyruvate [cytosol]. Mannitol transport via PEP:Pyr PTS, encoded by CLOINNGCF_020709245_10205 or (CLOINNGCF_020709245_04645 and CLOINNGCF_020709245_15545) or (CLOINNGCF_020709245_04645 and CLOINNGCF_020709245_10205 and CLOINNGCF_020709245_15545) or (CLOINNGCF_020709245_00405 and CLOINNGCF_020709245_04645 and CLOINNGCF_020709245_10210 and CLOINNGCF_020709245_15545). MetaNetX MNXR101677.
- ATP [cytosol] + H2O [cytosol] + Manganese [extracellular space] → ADP [cytosol] + H+ [cytosol] + Manganese [cytosol] + Phosphate [cytosol]. Manganese transport via ABC system (EC 3.6.3.35), encoded by CLOINNGCF_020709245_01730 or CLOINNGCF_020709245_04515. Rhea 17365, 17366; MetaNetX MNXR101680.
- ATP [cytosol] + H2O [cytosol] + Methanesulfonate [extracellular space] → ADP [cytosol] + H+ [cytosol] + Methanesulfonate [cytosol] + Phosphate [cytosol]. Methanesulfonate transport via ABC system, encoded by CLOINNGCF_020709245_21270. MetaNetX MNXR101741.
- 2 H+ [extracellular space] + Sodium [cytosol] → 2 H+ [cytosol] + Sodium [extracellular space]. Sodium proton antiporter (H:NA is 2), encoded by CLOINNGCF_020709245_08965. Rhea 29251, 29252; MetaNetX MNXR101915.
- H+ [extracellular space] + Nitrate [cytosol] → H+ [cytosol] + Nitrate [extracellular space]. Nitrate transport in via proton symport, no gene assigned. MetaNetX MNXR101994.
- ATP [cytosol] + H2O [cytosol] + Phosphate [extracellular space] → ADP [cytosol] + H+ [cytosol] + 2 Phosphate [cytosol]. Phosphate transport via ABC system (EC 3.6.3.27), encoded by CLOINNGCF_020709245_14075 or CLOINNGCF_020709245_16745 or CLOINNGCF_020709245_17725 or CLOINNGCF_020709245_17730 or CLOINNGCF_020709245_17735 or (CLOINNGCF_020709245_17720 and CLOINNGCF_020709245_17735). Rhea 24440, 24441; MetaNetX MNXR102870.
- ATP [cytosol] + H2O [cytosol] + Proline-histidine-glutamine tripeptide [extracellular space] → ADP [cytosol] + H+ [cytosol] + Phosphate [cytosol] + Proline-histidine-glutamine tripeptide [cytosol]. Tripeptide Opp3 transport, encoded by CLOINNGCF_020709245_05480.
- ATP [cytosol] + H2O [cytosol] + L-Proline [extracellular space] → ADP [cytosol] + H+ [cytosol] + Phosphate [cytosol] + L-Proline [cytosol]. L-proline transport via ABC system, encoded by CLOINNGCF_020709245_09290 or CLOINNGCF_020709245_14205 or CLOINNGCF_020709245_14210 or CLOINNGCF_020709245_16130 or (CLOINNGCF_020709245_08270 and CLOINNGCF_020709245_16135). Rhea 29815, 29816; MetaNetX MNXR103210.
- ATP [cytosol] + H2O [cytosol] + Putrescine [extracellular space] → ADP [cytosol] + H+ [cytosol] + Phosphate [cytosol] + Putrescine [cytosol]. Putrescine transport via ABC system (EC 3.6.3.31), encoded by CLOINNGCF_020709245_06520 or CLOINNGCF_020709245_20285 or (CLOINNGCF_020709245_15945 and CLOINNGCF_020709245_20185) or (CLOINNGCF_020709245_15945 and CLOINNGCF_020709245_20285) or (CLOINNGCF_020709245_15935 and CLOINNGCF_020709245_15940 and CLOINNGCF_020709245_15945). Rhea 29995, 29996; MetaNetX MNXR103338.
- H+ [extracellular space] + Raffinose [extracellular space] → H+ [cytosol] + Raffinose [cytosol]. Raffinose transport in via proton symport, no gene assigned. MetaNetX MNXR103416.
- H+ [extracellular space] + Riboflavin C17H20N4O6 [extracellular space] → H+ [cytosol] + Riboflavin C17H20N4O6 [cytosol]. Riboflavin transport in via proton symport, encoded by CLOINNGCF_020709245_15875 or (CLOINNGCF_020709245_20240 and CLOINNGCF_020709245_20245 and CLOINNGCF_020709245_20250). MetaNetX MNXR104030.
- Phosphoenolpyruvate [cytosol] + Salicin [extracellular space] → Pyruvate [cytosol] + Salicin 6-phosphate [cytosol]. Salicin transport via PEP:Pyr PTS, encoded by CLOINNGCF_020709245_08315 or (CLOINNGCF_020709245_04645 and CLOINNGCF_020709245_15545) or (CLOINNGCF_020709245_04645 and CLOINNGCF_020709245_15545 and CLOINNGCF_020709245_20215). MetaNetX MNXR104266.
- ATP [cytosol] + H2O [cytosol] + Serine-glutamine-glycine tripeptide [extracellular space] → ADP [cytosol] + H+ [cytosol] + Phosphate [cytosol] + Serine-glutamine-glycine tripeptide [cytosol]. Tripeptide transport, encoded by CLOINNGCF_020709245_05480.
- ATP [cytosol] + H2O [cytosol] + Iron bound extracellular staphyloferrin A [extracellular space] → ADP [cytosol] + Fe2+ [cytosol] + H+ [cytosol] + Phosphate [cytosol] + Staphyloferrin A [cytosol]. Siderophore Mediated Iron Acquisition: Staphyloferrin B transport via ABC, encoded by CLOINNGCF_020709245_18340.
- ATP [cytosol] + H2O [cytosol] + Staphyloferrin A [cytosol] → ADP [cytosol] + H+ [cytosol] + Phosphate [cytosol] + Staphyloferrin A [extracellular space]. Siderophore Mediated Iron Acquisition: Staphyloferrin A export, encoded by CLOINNGCF_020709245_18340.
- Staphyloferrin A [cytosol] → Staphyloferrin A [extracellular space]. STFRNAt, encoded by CLOINNGCF_020709245_15910.
- H+ [extracellular space] + Sulfate [extracellular space] → H+ [cytosol] + Sulfate [cytosol]. Sulfate transport in via proton symport, encoded by CLOINNGCF_020709245_07655. Rhea 28574, 28575; MetaNetX MNXR104466.
- ATP [cytosol] + H2O [cytosol] + Spermidine [extracellular space] → ADP [cytosol] + H+ [cytosol] + Phosphate [cytosol] + Spermidine [cytosol]. Spermidine transport via ABC system (EC 3.6.3.31), encoded by CLOINNGCF_020709245_06520 or CLOINNGCF_020709245_15935 or CLOINNGCF_020709245_15945 or (CLOINNGCF_020709245_15945 and CLOINNGCF_020709245_20185) or (CLOINNGCF_020709245_15945 and CLOINNGCF_020709245_20285). Rhea 29999, 30000; MetaNetX MNXR104494.
- Phosphoenolpyruvate [cytosol] + Sucrose [extracellular space] → Pyruvate [cytosol] + Sucrose 6-phosphate [cytosol]. Sucrose transport via PEP:Pyr PTS, encoded by (CLOINNGCF_020709245_04645 and CLOINNGCF_020709245_15545) or (CLOINNGCF_020709245_04645 and CLOINNGCF_020709245_10315 and CLOINNGCF_020709245_15545). MetaNetX MNXR104643.
- ATP [cytosol] + H2O [cytosol] + Sulfate [extracellular space] → ADP [cytosol] + H+ [cytosol] + Phosphate [cytosol] + Sulfate [cytosol]. Sulfate transport via ABC system (EC 3.6.3.25), encoded by CLOINNGCF_020709245_06520 or CLOINNGCF_020709245_08625 or CLOINNGCF_020709245_20285. Rhea 10192, 10193; MetaNetX MNXR104655.
- Sulfur [extracellular space] ⇌ Sulfur [cytosol]. Sulfur diffusion, spontaneous (no gene). MetaNetX MNXR138845.
- Phosphoenolpyruvate [cytosol] + Trehalose [extracellular space] → Pyruvate [cytosol] + Alpha,alpha'-Trehalose 6-phosphate [cytosol]. Trehalose transport via PEP:Pyr PTS (EC 2.7.1.69), encoded by CLOINNGCF_020709245_04645 and CLOINNGCF_020709245_15545. MetaNetX MNXR104931.
- H+ [extracellular space] + Uracil [extracellular space] → H+ [cytosol] + Uracil [cytosol]. Uracil transport in via proton symport, encoded by CLOINNGCF_020709245_07990. Rhea 29239, 29240; MetaNetX MNXR105148.
- ATP [cytosol] + H2O [cytosol] + L-Valine [extracellular space] → ADP [cytosol] + H+ [cytosol] + Phosphate [cytosol] + L-Valine [cytosol]. L-valine transport via ABC system, encoded by CLOINNGCF_020709245_09290 or CLOINNGCF_020709245_14205 or CLOINNGCF_020709245_14210 or (CLOINNGCF_020709245_05440 and CLOINNGCF_020709245_05445 and CLOINNGCF_020709245_05450 and CLOINNGCF_020709245_05455 and CLOINNGCF_020709245_05460). Rhea 29803, 29804; MetaNetX MNXR105187.
- H+ [extracellular space] + L-Valine [extracellular space] → H+ [cytosol] + L-Valine [cytosol]. L valine reversible transport via proton symport, encoded by CLOINNGCF_020709245_03990 or CLOINNGCF_020709245_19950 or (CLOINNGCF_020709245_03985 and CLOINNGCF_020709245_03990). MetaNetX MNXR105188.
- H+ [extracellular space] + Xanthine [extracellular space] → H+ [cytosol] + Xanthine [cytosol]. Xanthine transport in via proton symport, encoded by CLOINNGCF_020709245_01710. Rhea 29663, 29664; MetaNetX MNXR105227.
- ATP [cytosol] + H2O [cytosol] + D-Xylose [extracellular space] → ADP [cytosol] + H+ [cytosol] + Phosphate [cytosol] + D-Xylose [cytosol]. D-xylose transport via ABC system, encoded by (CLOINNGCF_020709245_11465 and CLOINNGCF_020709245_11475) or (CLOINNGCF_020709245_15525 and CLOINNGCF_020709245_15530 and CLOINNGCF_020709245_15535). Rhea 29899, 29900; MetaNetX MNXR105268.
- H+ [extracellular space] + D-Xylose [extracellular space] → H+ [cytosol] + D-Xylose [cytosol]. D-xylose transport in via proton symport, encoded by CLOINNGCF_020709245_03890. Rhea 28959, 28960; MetaNetX MNXR105271.
- ATP [cytosol] + H2O [cytosol] + Zinc [extracellular space] → ADP [cytosol] + H+ [cytosol] + Phosphate [cytosol] + Zinc [cytosol]. Zinc transport via ABC system (EC 3.6.3.5), encoded by CLOINNGCF_020709245_01940 or CLOINNGCF_020709245_02305 or CLOINNGCF_020709245_07035 or CLOINNGCF_020709245_10170 or CLOINNGCF_020709245_17470 or (CLOINNGCF_020709245_03250 and CLOINNGCF_020709245_07035) or (CLOINNGCF_020709245_10170 and CLOINNGCF_020709245_15515). Rhea 29795, 29796; MetaNetX MNXR105281.
- Folate [extracellular space] → Folate [cytosol]. Facilitated diffusion, encoded by CLOINNGCF_020709245_20240 and CLOINNGCF_020709245_20245 and CLOINNGCF_020709245_20250. MetaNetX MNXR105408.
- R Acetoin [extracellular space] + ATP [cytosol] + H2O [cytosol] → R Acetoin [cytosol] + ADP [cytosol] + H+ [cytosol] + Phosphate [cytosol]. Acetoin transport via ABC system, encoded by CLOINNGCF_020709245_02350 or (CLOINNGCF_020709245_00935 and CLOINNGCF_020709245_12200 and CLOINNGCF_020709245_12865). MetaNetX MNXR95424.
- R Acetoin [cytosol] + ATP [cytosol] + H2O [cytosol] → R Acetoin [extracellular space] + ADP [cytosol] + H+ [cytosol] + Phosphate [cytosol]. Acetoin efflux  via ABC system, encoded by CLOINNGCF_020709245_00935 and CLOINNGCF_020709245_12200 and CLOINNGCF_020709245_12865. MetaNetX MNXR95425.
- ATP [cytosol] + Choline [extracellular space] + H2O [cytosol] → ADP [cytosol] + Choline [cytosol] + H+ [cytosol] + Phosphate [cytosol]. Choline transport via ABC system, encoded by CLOINNGCF_020709245_02700 or CLOINNGCF_020709245_16130 or (CLOINNGCF_020709245_16130 and CLOINNGCF_020709245_21635 and CLOINNGCF_020709245_21640). Rhea 38715, 38716; MetaNetX MNXR96691.
- ATP [cytosol] + Choline [cytosol] + H2O [cytosol] → ADP [cytosol] + Choline [extracellular space] + H+ [cytosol] + Phosphate [cytosol]. T00114b, no gene assigned.
- Co2+ [cytosol] ⇌ Co2+ [extracellular space]. Cobalt (Co+2) transport via diffusion (extracellular to cytoplasm), encoded by CLOINNGCF_020709245_02270 or CLOINNGCF_020709245_07550 or CLOINNGCF_020709245_09520. Rhea 28578, 28579; MetaNetX MNXR96821.
- ATP [cytosol] + Co2+ [extracellular space] + H2O [cytosol] → ADP [cytosol] + Co2+ [cytosol] + H+ [cytosol] + Phosphate [cytosol]. Cobalt transport via ABC system, encoded by CLOINNGCF_020709245_03450 or (CLOINNGCF_020709245_10170 and CLOINNGCF_020709245_15515) or (CLOINNGCF_020709245_20240 and CLOINNGCF_020709245_20245 and CLOINNGCF_020709245_20250). Rhea 32779, 32780; MetaNetX MNXR96862.
- ATP [cytosol] + Copper [extracellular space] + H2O [cytosol] → ADP [cytosol] + Copper [cytosol] + H+ [cytosol] + Phosphate [cytosol]. Copper transport via ABC system (EC 3.6.3.4), encoded by CLOINNGCF_020709245_03745 or CLOINNGCF_020709245_21025. Rhea 10376, 10377; MetaNetX MNXR96952.
- ATP [cytosol] + Copper [cytosol] + H2O [cytosol] → ADP [cytosol] + Copper [extracellular space] + H+ [cytosol] + Phosphate [cytosol]. Copper export via ATPase (EC 3.6.3.4), encoded by CLOINNGCF_020709245_06450 or CLOINNGCF_020709245_21025. Rhea 10376, 10377; MetaNetX MNXR96950.
- ATP [cytosol] + H2O [cytosol] + D-Methionine [extracellular space] → ADP [cytosol] + H+ [cytosol] + D-Methionine [cytosol] + Phosphate [cytosol]. D-methionine transport via ABC system, encoded by CLOINNGCF_020709245_04705 or CLOINNGCF_020709245_07155 or CLOINNGCF_020709245_09290 or (CLOINNGCF_020709245_04705 and CLOINNGCF_020709245_07145) or (CLOINNGCF_020709245_04720 and CLOINNGCF_020709245_07145) or (CLOINNGCF_020709245_07150 and CLOINNGCF_020709245_07155). Rhea 29767, 29768; MetaNetX MNXR101472.
- H+ [extracellular space] + D-Methionine [cytosol] → H+ [cytosol] + D-Methionine [extracellular space]. Methionine antiporter, encoded by CLOINNGCF_020709245_13300.
- ATP [cytosol] + H2O [cytosol] + Nickel [extracellular space] → ADP [cytosol] + H+ [cytosol] + Nickel [cytosol] + Phosphate [cytosol]. Nickel transport via ABC system (EC 3.6.3.24), encoded by CLOINNGCF_020709245_01940 or CLOINNGCF_020709245_04720 or CLOINNGCF_020709245_10170 or (CLOINNGCF_020709245_10170 and CLOINNGCF_020709245_15515). Rhea 15557, 15558; MetaNetX MNXR101959.
- Nickel [cytosol] ⇌ Nickel [extracellular space]. Nickel transport in/out via permease(noH+), encoded by CLOINNGCF_020709245_07550. Rhea 29831, 29832; MetaNetX MNXR101958.
- ATP [cytosol] + H2O [cytosol] + D-Ribose [extracellular space] → ADP [cytosol] + H+ [cytosol] + Phosphate [cytosol] + D-Ribose [cytosol]. D-ribose transport via ABC system (EC 3.6.3.17), encoded by CLOINNGCF_020709245_03250 or CLOINNGCF_020709245_04000 or CLOINNGCF_020709245_11475 or (CLOINNGCF_020709245_08280 and CLOINNGCF_020709245_11475) or (CLOINNGCF_020709245_11470 and CLOINNGCF_020709245_11475) or (CLOINNGCF_020709245_03600 and CLOINNGCF_020709245_03605 and CLOINNGCF_020709245_06045) or (CLOINNGCF_020709245_06060 and CLOINNGCF_020709245_11465 and CLOINNGCF_020709245_11475). Rhea 29903, 29904; MetaNetX MNXR104034.
- ATP [cytosol] + H2O [cytosol] + D-Ribose [cytosol] → ADP [cytosol] + H+ [cytosol] + Phosphate [cytosol] + D-Ribose [extracellular space]. D ribose transport out via ABC system, encoded by CLOINNGCF_020709245_08280 and CLOINNGCF_020709245_11475. Rhea 29903, 29904; MetaNetX MNXR104035.
Boundary reactions, extracellular space, both ways: 4-Hydroxy-benzyl alcohol; L Arabinitol; Chloride.
Boundary reactions, cytosol, both ways: Hydrogen.

Subsystem: Transport